DNA replication - Porphyrobacter sp. CACIAM 03H1
KEGG pathway porc03030
Organism: Porphyrobacter sp. CACIAM 03H1 (Prokaryotes > Bacteria > Alphaproteobacteria > Porphyrobacter)
The steps and any description are KEGG's general ones. This genome's genes are matched to them by orthology.
Only part of this genome's gene assignments is listed here.
Class: Genetic Information Processing > Replication and repair

A complex network of interacting proteins and enzymes is required for DNA replication. Generally, DNA replication follows a multistep enzymatic pathway. At the DNA replication fork, a DNA helicase (DnaB or MCM complex) precedes the DNA synthetic machinery and unwinds the duplex parental DNA in cooperation with the SSB or RPA. On the leading strand, replication occurs continuously in a 5 to 3 direction, whereas on the lagging strand, DNA replication occurs discontinuously by synthesis and joining of short Okazaki fragments. In prokaryotes, the leading strand replication apparatus consists of a DNA polymerase (pol III core), a sliding clamp (beta), and a clamp loader (gamma delta complex). The DNA primase (DnaG) is needed to form RNA primers. Normally, during replication of the lagging-strand DNA template, an RNA primer is removed either by an RNase H or by the 5 to 3 exonuclease activity of DNA pol I, and the DNA ligase joins the Okazaki fragments. In eukaryotes, three DNA polymerases (alpha, delta, and epsilon) have been identified. DNA primase forms a permanent complex with DNA polymerase alpha. PCNA and RFC function as a clamp and a clamp loader. FEN 1 and RNase H1 remove the RNA from the Okazaki fragments and DNA ligase I joins the DNA.

Genes
CBR61_11560: DNA ligase (NAD(+)) LigA [K01972; EC 6.5.1.2]
CBR61_10725: DNA polymerase III subunit delta' [K02341; EC 2.7.7.7]
dnaQ (CBR61_02075): DNA polymerase III subunit epsilon [K02342; EC 2.7.7.7]
